One subsystem of Pichia pastoris (DTUBiobuilder-2021/Pheast), a genome-scale metabolic model of Komagataella pastoris: 20 reactions and 16 genes.

- alpha-D-Glucose 6-phosphate_C6H13O9P => 1D-myo-Inositol 3-phosphate_C6H13O9P in the cytosol. 1D-myo-inositol-3-phosphate lyase (isomerizing), encoded by PAS_chr2-2_0113.
- H2O_H2O + 1D-myo-Inositol 3-phosphate_C6H13O9P => Orthophosphate_H3PO4 + myo-Inositol_C6H12O6 in the cytosol. 1D-myo-Inositol 3-phosphate phosphohydrolase, encoded by PAS_chr4_0730.
- H2O_H2O + myo-Inositol 4-phosphate_C6H13O9P <=> Orthophosphate_H3PO4 + myo-Inositol_C6H12O6 in the cytosol. 1D-myo-Inositol 4-phosphate phosphohydrolase, encoded by PAS_chr2-1_0178 or PAS_chr2-1_0178 or PAS_chr2-1_0424.
- H2O_H2O + 1D-myo-Inositol 1,4-bisphosphate_C6H14O12P2 <=> Orthophosphate_H3PO4 + myo-Inositol 4-phosphate_C6H13O9P in the cytosol. D-myo-Inositol-1,4-bisphosphate 1-phosphohydrolase, encoded by PAS_chr2-1_0178 or PAS_chr2-1_0178 or PAS_chr2-1_0424 or PAS_chr3_0281.
- ATP_C10H16N5O13P3 + myo-Inositol_C6H12O6 <=> ADP_C10H15N5O10P2 + Inositol 1-phosphate_C6H13O9P in the cytosol. ATP:myo-inositol 1-phosphotransferase, no gene assigned.
- H2O_H2O + Inositol 1-phosphate_C6H13O9P => Orthophosphate_H3PO4 + myo-Inositol_C6H12O6 in the cytosol. 1D-myo-Inositol 1-phosphate phosphohydrolase, encoded by PAS_chr4_0730.
- CDP-diacylglycerol_C14H19N3O15P2R2 + myo-Inositol_C6H12O6 => CMP_C9H14N3O8P + 1-Phosphatidyl-D-myo-inositol_C11H17O13PR2 in the cytosol. CDP-diacylglycerol:myo-inositol 3-phosphatidyltransferase, encoded by PAS_chr2-1_0695.
- UDP-N-acetyl-D-glucosamine_C17H27N3O17P2 + 1-Phosphatidyl-D-myo-inositol_C11H17O13PR2 <=> UDP_C9H14N2O12P2 + N-Acetyl-D-glucosaminylphosphatidylinositol_C19H30NO18PR2 in the cytosol. UDP-N-acetyl-D-glucosamine:phosphatidylinositol N-acetyl-D-glucosaminyltransferase, encoded by PAS_chr2-1_0303.
- ATP_C10H16N5O13P3 + 1-Phosphatidyl-D-myo-inositol_C11H17O13PR2 => ADP_C10H15N5O10P2 + 1-Phosphatidyl-1D-myo-inositol 3-phosphate_C11H18O16P2R2 in the cytosol. ATP:1-phosphatidyl-1D-myo-inositol 3-phosphotransferase, encoded by PAS_chr4_0478.
- H2O_H2O + 1-Phosphatidyl-1D-myo-inositol 3-phosphate_C11H18O16P2R2 => Orthophosphate_H3PO4 + 1-Phosphatidyl-D-myo-inositol_C11H17O13PR2 in the cytosol. ATP:1-phosphatidyl-1D-myo-inositol-4,5-bisphosphate, encoded by PAS_chr3_0354.
- ATP_C10H16N5O13P3 + 1-Phosphatidyl-D-myo-inositol_C11H17O13PR2 => ADP_C10H15N5O10P2 + 1-Phosphatidyl-1D-myo-inositol 4-phosphate_C11H18O16P2R2 in the cytosol. ATP:1-Phosphatidyl-1D-myo-inositol 4-phosphotransferase, encoded by PAS_chr1-4_0380 or PAS_chr1-3_0100.
- ATP_C10H16N5O13P3 + 1-Phosphatidyl-1D-myo-inositol 4-phosphate_C11H18O16P2R2 => ADP_C10H15N5O10P2 + 1-Phosphatidyl-D-myo-inositol 4,5-bisphosphate_C11H19O19P3R2 in the cytosol. ATP:1-phosphatidyl-1D-myo-inositol-4-phosphate 5-phosphotransferase, encoded by PAS_chr1-1_0457.
- H2O_H2O + 1-Phosphatidyl-D-myo-inositol 4,5-bisphosphate_C11H19O19P3R2 => Orthophosphate_H3PO4 + 1-Phosphatidyl-1D-myo-inositol 4-phosphate_C11H18O16P2R2 in the cytosol. Phosphatidyl-myo-inositol-4,5-bisphosphate 4-phosphohydrolase, encoded by PAS_chr1-4_0617.
- H2O_H2O + 1-Phosphatidyl-1D-myo-inositol 4-phosphate_C11H18O16P2R2 => Orthophosphate_H3PO4 + 1-Phosphatidyl-D-myo-inositol_C11H17O13PR2 in the cytosol. phosphoinositide 5-phosphatase, encoded by PAS_chr1-4_0617.
- H2O_H2O + 1-Phosphatidyl-D-myo-inositol_C11H17O13PR2 => 1,2-Diacyl-sn-glycerol_C5H6O5R2 + Inositol 1-phosphate_C6H13O9P in the cytosol. 1-Phosphatidyl-D-myo-inositol inositolphosphohydrolase, encoded by PAS_chr4_0907.
- H2O_H2O + 1-Phosphatidyl-D-myo-inositol 4,5-bisphosphate_C11H19O19P3R2 => 1,2-Diacyl-sn-glycerol_C5H6O5R2 + D-myo-Inositol 1,4,5-trisphosphate_C6H15O15P3 in the cytosol. 1-Phosphatidyl-1D-myo-inositol-4,5-bisphosphate, encoded by PAS_chr4_0700.
- ATP_C10H16N5O13P3 + D-myo-Inositol 1,4,5-trisphosphate_C6H15O15P3 => ADP_C10H15N5O10P2 + 1D-myo-Inositol 1,4,5,6-tetrakisphosphate_C6H16O18P4 in the cytosol. ATP:1D-myo-inositol-1,4,5-trisphosphate 6-phosphotransferase, encoded by PAS_chr1-4_0293.
- H2O_H2O + 1D-myo-Inositol 1,4,5,6-tetrakisphosphate_C6H16O18P4 => Orthophosphate_H3PO4 + D-myo-Inositol 1,4,5-trisphosphate_C6H15O15P3 in the cytosol. 1D-myo-Inositol 1,4,5,6-tetrakisphosphate, encoded by PAS_chr1-4_0617.
- H2O_H2O + D-myo-Inositol 1,4,5-trisphosphate_C6H15O15P3 => Orthophosphate_H3PO4 + 1-Phosphatidyl-D-myo-inositol 4,5-bisphosphate_C11H19O19P3R2 in the cytosol. D-myo-Inositol 1,4,5-trisphosphate, encoded by PAS_chr1-4_0617. Closed in the default model.
- H2O_H2O + D-myo-Inositol 1,4,5-trisphosphate_C6H15O15P3 => Orthophosphate_H3PO4 + 1D-myo-Inositol 1,4-bisphosphate_C6H14O12P2 in the cytosol. D-myo-Inositol-1,4,5-trisphosphate 5-phosphohydrolase, encoded by PAS_chr2-1_0178 or PAS_chr2-1_0178 or PAS_chr2-1_0424 or PAS_chr3_0281.

Subsystem: Inositol phosphate metabolism